A KEGG organism pathway
Organism: Geobacter sulfurreducens KN400 (Prokaryotes > Bacteria > Thermodesulfobacteriota > Geobacter)
The steps and any description are KEGG's general ones. This genome's genes are matched to them by orthology.

[Reaction sequence 1]
(1) (S)-Malate <=> Pyruvate + CO2. (S)-Malate + NADP+ <=> Pyruvate + CO2 + NADPH + H+ (R00216, EC 1.1.1.40). Catalysed by malate dehydrogenase (oxaloacetate-decarboxylating)(NADP+): maeB (KN400_1724).
(2) Pyruvate => Phosphoenolpyruvate. ATP + Pyruvate + Orthophosphate <=> AMP + Phosphoenolpyruvate + Diphosphate (R00206, EC 2.7.9.1). Catalysed by pyruvate, orthophosphate dikinase: ppdK (KN400_0558).

[Reaction sequence 2 (genes listed for only part of it)]
(1) CO2 + D-Ribulose 1,5-bisphosphate => 3-Phospho-D-glycerate. Reaction R00024. No gene is listed for this step.
(2) 3-Phospho-D-glycerate => 3-Phospho-D-glyceroyl phosphate. ATP + 3-Phospho-D-glycerate <=> ADP + 3-Phospho-D-glyceroyl phosphate (R01512, EC 2.7.2.3). Catalysed by phosphoglycerate kinase: pgk (KN400_1651).
(3) 3-Phospho-D-glyceroyl phosphate => D-Glyceraldehyde 3-phosphate. D-Glyceraldehyde 3-phosphate + Orthophosphate + NAD+ <=> 3-Phospho-D-glyceroyl phosphate + NADH + H+ (R01061, EC 1.2.1.12). Catalysed by glyceraldehyde 3-phosphate dehydrogenase (phosphorylating): gapA (KN400_1652).
(4) D-Glyceraldehyde 3-phosphate <=> Glycerone phosphate (R01015, EC 5.3.1.1). Catalysed by triosephosphate isomerase (TIM): tpi (KN400_1650).
(5) D-Glyceraldehyde 3-phosphate + Glycerone phosphate => D-Fructose 1,6-bisphosphate. D-Fructose 1,6-bisphosphate <=> Glycerone phosphate + D-Glyceraldehyde 3-phosphate (R01068, EC 4.1.2.13). Catalysed by fructose-bisphosphate aldolase, class II: KN400_1167, KN400_1219.
(6) D-Fructose 1,6-bisphosphate => D-Fructose 6-phosphate. D-Fructose 1,6-bisphosphate + H2O <=> D-Fructose 6-phosphate + Orthophosphate (R00762, EC 3.1.3.11). Catalysed by fructose-1,6-bisphosphatase I: fbp (KN400_1673).
(7) D-Fructose 6-phosphate + D-Glyceraldehyde 3-phosphate <=> D-Erythrose 4-phosphate + D-Xylulose 5-phosphate (R01067, EC 2.2.1.1). Catalysed by transketolase: tklB (KN400_2861), tklA (KN400_2862), tkt (KN400_3367).
(8) D-Erythrose 4-phosphate + Glycerone phosphate => Sedoheptulose 1,7-bisphosphate. Sedoheptulose 1,7-bisphosphate <=> Glycerone phosphate + D-Erythrose 4-phosphate (R01829, EC 4.1.2.13). Catalysed by fructose-bisphosphate aldolase, class II: KN400_1167, KN400_1219.
(9) From the product of step 7: D-Erythrose 4-phosphate + D-Fructose 6-phosphate => Sedoheptulose 7-phosphate + D-Glyceraldehyde 3-phosphate. Sedoheptulose 7-phosphate + D-Glyceraldehyde 3-phosphate <=> D-Erythrose 4-phosphate + D-Fructose 6-phosphate (R08575, EC 2.2.1.2). Catalysed by transaldolase: KN400_2919.
(10) From the product of step 8: Sedoheptulose 1,7-bisphosphate => Sedoheptulose 7-phosphate. Reaction R01845. No gene is listed for this step.
(11) Sedoheptulose 7-phosphate + D-Glyceraldehyde 3-phosphate <=> D-Ribose 5-phosphate + D-Xylulose 5-phosphate (R01641, EC 2.2.1.1). Catalysed by transketolase: tklB, tklA, tkt.
(12) D-Ribose 5-phosphate <=> D-Ribulose 5-phosphate (R01056, EC 5.3.1.6). Catalysed by ribose 5-phosphate isomerase B: rpiB (KN400_1628).
(13) From the product of step 11: D-Xylulose 5-phosphate => D-Ribulose 5-phosphate. D-Ribulose 5-phosphate <=> D-Xylulose 5-phosphate (R01529, EC 5.1.3.1). Catalysed by ribulose-phosphate 3-epimerase: rpe (KN400_3318).
(14) D-Ribulose 5-phosphate => D-Ribulose 1,5-bisphosphate. Reaction R01523. No gene is listed for this step.

[Further reactions]
* Oxaloacetate => (S)-Malate. (S)-Malate + NAD+ <=> Oxaloacetate + NADH + H+ (R00342, EC 1.1.1.37). Catalysed by malate dehydrogenase: mdh (KN400_1493).

Name of this pathway: Carbon fixation in photosynthetic organisms - Geobacter sulfurreducens KN400
KEGG pathway gsk00710
Class: Metabolism > Energy metabolism

[Modules complete in this genome]
* CAM (Crassulacean acid metabolism), light (M00169)
